A KEGG organism pathway
Organism: Clostridium sp. SY8519 (Prokaryotes > Bacteria > Clostridia > Clostridium)
The steps and any description are KEGG's general ones. This genome's genes are matched to them by orthology.
Only part of this genome's gene assignments is listed here. (part 1 of 2)

## Reaction sequence 1
Step 1: Pyruvate <=> (S)-2-Acetolactate. (S)-2-Acetolactate + CO2 <=> 2 Pyruvate (R00226, EC 2.2.1.6). Catalysed by acetolactate synthase I/II/III large subunit: CXIVA_16510, CXIVA_21870; acetolactate synthase I/III small subunit: IlvH (CXIVA_16520), CXIVA_24100.
Step 2: (S)-2-Acetolactate <=> 3-Hydroxy-3-methyl-2-oxobutanoic acid (R05071, EC 1.1.1.86). Catalysed by ketol-acid reductoisomerase: IlvC (CXIVA_24090).
Step 3: 3-Hydroxy-3-methyl-2-oxobutanoic acid <=> (R)-2,3-Dihydroxy-3-methylbutanoate. (R)-2,3-Dihydroxy-3-methylbutanoate + NADP+ <=> 3-Hydroxy-3-methyl-2-oxobutanoic acid + NADPH + H+ (R04440, EC 1.1.1.86). Catalysed by ketol-acid reductoisomerase: IlvC.
Alternative to steps 2-3: (S)-2-Acetolactate => (R)-2,3-Dihydroxy-3-methylbutanoate. (R)-2,3-Dihydroxy-3-methylbutanoate + NADP+ <=> (S)-2-Acetolactate + NADPH + H+ (R04439, EC 1.1.1.86). Catalysed by ketol-acid reductoisomerase: IlvC.
Step 4: (R)-2,3-Dihydroxy-3-methylbutanoate <=> 3-Methyl-2-oxobutanoic acid. (R)-2,3-Dihydroxy-3-methylbutanoate <=> 3-Methyl-2-oxobutanoic acid + H2O (R04441, EC 4.2.1.9). Catalysed by dihydroxy-acid dehydratase: CXIVA_21860.
Step 5: 3-Methyl-2-oxobutanoic acid <=> L-Valine. L-Valine + 2-Oxoglutarate <=> 3-Methyl-2-oxobutanoic acid + L-Glutamate (R01214, EC 2.6.1.42). Catalysed by branched-chain amino acid aminotransferase: CXIVA_16530.
Step 6: New starting compound: 2-Oxobutanoate <=> (S)-2-Aceto-2-hydroxybutanoate. Pyruvate + 2-Oxobutanoate <=> (S)-2-Aceto-2-hydroxybutanoate + CO2 (R08648, EC 2.2.1.6). Catalysed by acetolactate synthase I/II/III large subunit: CXIVA_16510, CXIVA_21870; acetolactate synthase I/III small subunit: IlvH, CXIVA_24100.
Step 7: (S)-2-Aceto-2-hydroxybutanoate <=> (R)-3-Hydroxy-3-methyl-2-oxopentanoate (R05069, EC 1.1.1.86). Catalysed by ketol-acid reductoisomerase: IlvC.
Step 8: (R)-3-Hydroxy-3-methyl-2-oxopentanoate <=> (R)-2,3-Dihydroxy-3-methylpentanoate. (R)-2,3-Dihydroxy-3-methylpentanoate + NADP+ <=> (R)-3-Hydroxy-3-methyl-2-oxopentanoate + NADPH + H+ (R05068, EC 1.1.1.86). Catalysed by ketol-acid reductoisomerase: IlvC.
Step 9: (R)-2,3-Dihydroxy-3-methylpentanoate <=> (S)-3-Methyl-2-oxopentanoic acid. (R)-2,3-Dihydroxy-3-methylpentanoate <=> (S)-3-Methyl-2-oxopentanoic acid + H2O (R05070, EC 4.2.1.9). Catalysed by dihydroxy-acid dehydratase: CXIVA_21860.
Step 10: (S)-3-Methyl-2-oxopentanoic acid <=> L-Isoleucine. L-Isoleucine + 2-Oxoglutarate <=> (S)-3-Methyl-2-oxopentanoic acid + L-Glutamate (R02199, EC 2.6.1.42). Catalysed by branched-chain amino acid aminotransferase: CXIVA_16530.

## Reaction sequence 2
Step 1: L-Aspartate <=> 4-Phospho-L-aspartate. ATP + L-Aspartate <=> ADP + 4-Phospho-L-aspartate (R00480, EC 2.7.2.4). Catalysed by aspartate kinase: CXIVA_20330.
Step 2: 4-Phospho-L-aspartate <=> L-Aspartate 4-semialdehyde. L-Aspartate 4-semialdehyde + Orthophosphate + NADP+ <=> 4-Phospho-L-aspartate + NADPH + H+ (R02291, EC 1.2.1.11). Catalysed by aspartate-semialdehyde dehydrogenase: CXIVA_24130.
Step 3: L-Aspartate 4-semialdehyde <=> (2S,4S)-4-Hydroxy-2,3,4,5-tetrahydrodipicolinate. L-Aspartate 4-semialdehyde + Pyruvate <=> (2S,4S)-4-Hydroxy-2,3,4,5-tetrahydrodipicolinate + H2O (R10147, EC 4.3.3.7). Catalysed by 4-hydroxy-tetrahydrodipicolinate synthase: CXIVA_05520, CXIVA_20300.
Step 4: (2S,4S)-4-Hydroxy-2,3,4,5-tetrahydrodipicolinate <=> 2,3,4,5-Tetrahydrodipicolinate. 2,3,4,5-Tetrahydrodipicolinate + NAD+ + H2O <=> (2S,4S)-4-Hydroxy-2,3,4,5-tetrahydrodipicolinate + NADH + H+ (R04198, EC 1.17.1.8). Catalysed by 4-hydroxy-tetrahydrodipicolinate reductase: CXIVA_05510. Alternatively: 2,3,4,5-Tetrahydrodipicolinate + NADP+ + H2O <=> (2S,4S)-4-Hydroxy-2,3,4,5-tetrahydrodipicolinate + NADPH + H+ (R04199, EC 1.17.1.8). Catalysed by 4-hydroxy-tetrahydrodipicolinate reductase: CXIVA_05510.
Step 5: 2,3,4,5-Tetrahydrodipicolinate <=> LL-2,6-Diaminoheptanedioate. LL-2,6-Diaminoheptanedioate + 2-Oxoglutarate <=> 2,3,4,5-Tetrahydrodipicolinate + L-Glutamate + H2O (R07613, EC 2.6.1.83). Catalysed by LL-diaminopimelate aminotransferase: AvtA (CXIVA_05550).
Step 6: LL-2,6-Diaminoheptanedioate <=> meso-2,6-Diaminoheptanedioate (R02735, EC 5.1.1.7). Catalysed by diaminopimelate epimerase: DapF (CXIVA_01050).
Step 7: meso-2,6-Diaminoheptanedioate <=> L-Lysine. meso-2,6-Diaminoheptanedioate <=> L-Lysine + CO2 (R00451, EC 4.1.1.20). Catalysed by diaminopimelate decarboxylase: CXIVA_20420.

## Reaction sequence 3
Step 1: Chorismate <=> Anthranilate. Chorismate + Ammonia <=> Anthranilate + Pyruvate + H2O (R00985, EC 4.1.3.27). Catalysed by anthranilate synthase component I: TrpE (CXIVA_22020); anthranilate synthase component II: CXIVA_22030. Alternatively: Chorismate + L-Glutamine <=> Anthranilate + Pyruvate + L-Glutamate (R00986, EC 4.1.3.27). Catalysed by anthranilate synthase component I: TrpE; anthranilate synthase component II: CXIVA_22030.
Step 2: Anthranilate <=> N-(5-Phospho-D-ribosyl)anthranilate. N-(5-Phospho-D-ribosyl)anthranilate + Diphosphate <=> Anthranilate + 5-Phospho-alpha-D-ribose 1-diphosphate (R01073, EC 2.4.2.18). Catalysed by anthranilate phosphoribosyltransferase: TrpD (CXIVA_06820).
Step 3: N-(5-Phospho-D-ribosyl)anthranilate <=> 1-(2-Carboxyphenylamino)-1-deoxy-D-ribulose 5-phosphate (R03509, EC 5.3.1.24). Catalysed by phosphoribosylanthranilate isomerase: CXIVA_22050.
Step 4: 1-(2-Carboxyphenylamino)-1-deoxy-D-ribulose 5-phosphate <=> Indoleglycerol phosphate. 1-(2-Carboxyphenylamino)-1-deoxy-D-ribulose 5-phosphate <=> Indoleglycerol phosphate + CO2 + H2O (R03508, EC 4.1.1.48). Catalysed by indole-3-glycerol phosphate synthase: CXIVA_22040.
Step 5: Indoleglycerol phosphate <=> L-Tryptophan. L-Serine + Indoleglycerol phosphate <=> L-Tryptophan + D-Glyceraldehyde 3-phosphate + H2O (R02722, EC 4.2.1.20). Catalysed by tryptophan synthase alpha chain: CXIVA_22060; tryptophan synthase beta chain: CXIVA_22050.

## Reaction sequence 4
Step 1: L-Aspartate <=> 4-Phospho-L-aspartate. Reaction R00480 (CXIVA_20330), as in step 1 of reaction sequence 2.
Step 2: 4-Phospho-L-aspartate <=> L-Aspartate 4-semialdehyde. Reaction R02291 (CXIVA_24130), as in step 2 of reaction sequence 2.
Step 3: L-Aspartate 4-semialdehyde <=> L-Homoserine. L-Homoserine + NAD+ <=> L-Aspartate 4-semialdehyde + NADH + H+ (R01773, EC 1.1.1.3). Catalysed by homoserine dehydrogenase: ThrA (CXIVA_02060), CXIVA_09500. Alternatively: L-Homoserine + NADP+ <=> L-Aspartate 4-semialdehyde + NADPH + H+ (R01775, EC 1.1.1.3). Catalysed by homoserine dehydrogenase: ThrA, CXIVA_09500.
Step 4: L-Homoserine <=> O-Phospho-L-homoserine. ATP + L-Homoserine <=> ADP + O-Phospho-L-homoserine (R01771, EC 2.7.1.39). Catalysed by phosphoserine / homoserine phosphotransferase: SerB (CXIVA_06200).
Step 5: O-Phospho-L-homoserine <=> L-Threonine. O-Phospho-L-homoserine + H2O <=> L-Threonine + Orthophosphate (R01466, EC 4.2.3.1). Catalysed by threonine synthase: CXIVA_24060.

## Reaction sequence 5
Step 1: L-Valine <=> 3-Methyl-2-oxobutanoic acid. Reaction R01214 (CXIVA_16530), as in step 5 of reaction sequence 1.
Step 2: 3-Methyl-2-oxobutanoic acid <=> 2-Dehydropantoate. 5,10-Methylenetetrahydrofolate + 3-Methyl-2-oxobutanoic acid + H2O <=> Tetrahydrofolate + 2-Dehydropantoate (R01226, EC 2.1.2.11). Catalysed by 3-methyl-2-oxobutanoate hydroxymethyltransferase: CXIVA_22130.
Step 3: 2-Dehydropantoate <=> (R)-Pantoate. (R)-Pantoate + NADP+ <=> 2-Dehydropantoate + NADPH + H+ (R02472, EC 1.1.1.169). Catalysed by 2-dehydropantoate 2-reductase: CXIVA_10620, CXIVA_11110.
Step 4: New starting compound: L-Aspartate <=> beta-Alanine. L-Aspartate <=> beta-Alanine + CO2 (R00489, EC 4.1.1.11). Catalysed by aspartate 1-decarboxylase: CXIVA_22150.
Step 5: (R)-Pantoate + beta-Alanine <=> Pantothenate. ATP + (R)-Pantoate + beta-Alanine <=> AMP + Diphosphate + Pantothenate (R02473, EC 6.3.2.1). Catalysed by pantoate--beta-alanine ligase: CXIVA_22140.

## Reaction sequence 6
Step 1: 3-Methyl-2-oxobutanoic acid + Acetyl-CoA <=> alpha-Isopropylmalate. alpha-Isopropylmalate + CoA <=> Acetyl-CoA + 3-Methyl-2-oxobutanoic acid + H2O (R01213, EC 2.3.3.13). Catalysed by 2-isopropylmalate synthase: CXIVA_02160.
Step 2: alpha-Isopropylmalate <=> (2R,3S)-3-Isopropylmalate. alpha-Isopropylmalate <=> 2-Isopropylmaleate + H2O (R03968, EC 4.2.1.33). Catalysed by 3-isopropylmalate/(R)-2-methylmalate dehydratase large subunit: CXIVA_24080; 3-isopropylmalate/(R)-2-methylmalate dehydratase small subunit: CXIVA_24070. Then: (2R,3S)-3-Isopropylmalate <=> 2-Isopropylmaleate + H2O (R04001, EC 4.2.1.33). Catalysed by 3-isopropylmalate/(R)-2-methylmalate dehydratase large subunit: CXIVA_24080; 3-isopropylmalate/(R)-2-methylmalate dehydratase small subunit: CXIVA_24070.
Step 3: (2R,3S)-3-Isopropylmalate => 4-Methyl-2-oxopentanoate. (2R,3S)-3-Isopropylmalate + NAD+ <=> (2S)-2-Isopropyl-3-oxosuccinate + NADH + H+ (R04426, EC 1.1.1.85). Catalysed by 3-isopropylmalate dehydrogenase: LeuB (CXIVA_21850). Then: 4-Methyl-2-oxopentanoate + CO2 <=> (2S)-2-Isopropyl-3-oxosuccinate (R01652). Non-enzymatic.

## Reaction sequence 7
Step 1: D-Glucose 1-phosphate <=> dTDP-glucose. dTTP + D-Glucose 1-phosphate <=> Diphosphate + dTDP-glucose (R02328, EC 2.7.7.24). Catalysed by glucose-1-phosphate thymidylyltransferase: RfbA (CXIVA_25370).
Step 2: dTDP-glucose <=> dTDP-4-oxo-6-deoxy-D-glucose. dTDP-glucose <=> dTDP-4-oxo-6-deoxy-D-glucose + H2O (R06513, EC 4.2.1.46). Catalysed by dTDP-glucose 4,6-dehydratase: CXIVA_25360.
Step 3: dTDP-4-oxo-6-deoxy-D-glucose <=> dTDP-4-dehydro-beta-L-rhamnose (R06514, EC 5.1.3.13). Catalysed by dTDP-4-dehydrorhamnose 3,5-epimerase: CXIVA_25340.
Step 4: dTDP-4-dehydro-beta-L-rhamnose <=> dTDP-L-rhamnose. dTDP-L-rhamnose + NADP+ <=> dTDP-4-dehydro-beta-L-rhamnose + NADPH + H+ (R02777, EC 1.1.1.133). Catalysed by dTDP-4-dehydrorhamnose reductase: CXIVA_25350.

## Reaction sequence 8
Step 1: Dimethylallyl diphosphate + Isopentenyl diphosphate <=> Geranyl diphosphate. Dimethylallyl diphosphate + Isopentenyl diphosphate <=> Diphosphate + Geranyl diphosphate (R01658, EC 2.5.1.1). Catalysed by geranylgeranyl diphosphate synthase, type II: IspA (CXIVA_24240).
Step 2: Geranyl diphosphate + Isopentenyl diphosphate <=> trans,trans-Farnesyl diphosphate. Geranyl diphosphate + Isopentenyl diphosphate <=> Diphosphate + trans,trans-Farnesyl diphosphate (R02003, EC 2.5.1.10). Catalysed by geranylgeranyl diphosphate synthase, type II: IspA.
Step 3: trans,trans-Farnesyl diphosphate + Isopentenyl diphosphate <=> Geranylgeranyl diphosphate. trans,trans-Farnesyl diphosphate + Isopentenyl diphosphate <=> Diphosphate + Geranylgeranyl diphosphate (R02061, EC 2.5.1.29). Catalysed by geranylgeranyl diphosphate synthase, type II: IspA.

## Reaction sequence 9
Step 1: L-Serine <=> O-Acetyl-L-serine. L-Serine + Acetyl-CoA <=> O-Acetyl-L-serine + CoA (R00586, EC 2.3.1.30). Catalysed by serine O-acetyltransferase: CXIVA_24480, CysE (CXIVA_25440).
Step 2: O-Acetyl-L-serine + Hydrogen sulfide <=> L-Cysteine. O-Acetyl-L-serine + Hydrogen sulfide <=> L-Cysteine + Acetate (R00897, EC 2.5.1.47). Catalysed by cysteine synthase: CXIVA_00450.

## Reaction sequence 10 (genes listed for only part of it)
Step 1: 5-Phospho-alpha-D-ribose 1-diphosphate <=> 1-(5-Phospho-D-ribosyl)-ATP. 1-(5-Phospho-D-ribosyl)-ATP + Diphosphate <=> ATP + 5-Phospho-alpha-D-ribose 1-diphosphate (R01071, EC 2.4.2.17). Catalysed by ATP phosphoribosyltransferase: CXIVA_22800; ATP phosphoribosyltransferase regulatory subunit: CXIVA_22810.
Step 2: 1-(5-Phospho-D-ribosyl)-ATP <=> Phosphoribosyl-AMP. Reaction R04035.
Step 3: Phosphoribosyl-AMP <=> 5-(5-Phospho-D-ribosylaminoformimino)-1-(5-phosphoribosyl)-imidazole-4-carboxamide. Phosphoribosyl-AMP + H2O <=> 5-(5-Phospho-D-ribosylaminoformimino)-1-(5-phosphoribosyl)-imidazole-4-carboxamide (R04037, EC 3.5.4.19). Catalysed by phosphoribosyl-AMP cyclohydrolase: CXIVA_22770.
Step 4: 5-(5-Phospho-D-ribosylaminoformimino)-1-(5-phosphoribosyl)-imidazole-4-carboxamide <=> N-(5'-Phospho-D-1'-ribulosylformimino)-5-amino-1-(5''-phospho-D-ribosyl)-4-imidazolecarboxamide (R04640, EC 5.3.1.16). Catalysed by phosphoribosylformimino-5-aminoimidazole carboxamide ribotide isomerase: CXIVA_05560.
Step 5: N-(5'-Phospho-D-1'-ribulosylformimino)-5-amino-1-(5''-phospho-D-ribosyl)-4-imidazolecarboxamide <=> D-erythro-1-(Imidazol-4-yl)glycerol 3-phosphate. N-(5'-Phospho-D-1'-ribulosylformimino)-5-amino-1-(5''-phospho-D-ribosyl)-4-imidazolecarboxamide + L-Glutamine <=> D-erythro-1-(Imidazol-4-yl)glycerol 3-phosphate + 1-(5'-Phosphoribosyl)-5-amino-4-imidazolecarboxamide + L-Glutamate (R04558, EC 4.3.2.10). Catalysed by imidazole glycerol-phosphate synthase subunit HisF: HisF (CXIVA_02780); imidazole glycerol-phosphate synthase subunit HisH: HisH (CXIVA_02790).
Step 6: D-erythro-1-(Imidazol-4-yl)glycerol 3-phosphate <=> 3-(Imidazol-4-yl)-2-oxopropyl phosphate. D-erythro-1-(Imidazol-4-yl)glycerol 3-phosphate <=> 3-(Imidazol-4-yl)-2-oxopropyl phosphate + H2O (R03457, EC 4.2.1.19). Catalysed by imidazoleglycerol-phosphate dehydratase: CXIVA_22780.
Step 7: 3-(Imidazol-4-yl)-2-oxopropyl phosphate <=> L-Histidinol phosphate. L-Histidinol phosphate + 2-Oxoglutarate <=> 3-(Imidazol-4-yl)-2-oxopropyl phosphate + L-Glutamate (R03243, EC 2.6.1.9). Catalysed by histidinol-phosphate aminotransferase: CXIVA_16580.
Step 8: L-Histidinol phosphate <=> L-Histidinol. L-Histidinol phosphate + H2O <=> L-Histidinol + Orthophosphate (R03013, EC 3.1.3.15). Catalysed by histidinol-phosphatase (PHP family): HIS2 (CXIVA_24980).
Step 9: L-Histidinol <=> L-Histidinal. L-Histidinol + NAD+ <=> L-Histidinal + NADH + H+ (R03012, EC 1.1.1.23). Catalysed by histidinol dehydrogenase: HisD (CXIVA_22790).
Step 10: L-Histidinal <=> L-Histidine. L-Histidinal + H2O + NAD+ <=> L-Histidine + NADH + H+ (R01163, EC 1.1.1.23). Catalysed by histidinol dehydrogenase: HisD.

## Reaction sequence 11 (genes listed for only part of it)
Step 1: GTP <=> 2,5-Diamino-6-(5-phospho-D-ribosylamino)pyrimidin-4(3H)-one. GTP + 4 H2O <=> Formate + 2,5-Diamino-6-(5-phospho-D-ribosylamino)pyrimidin-4(3H)-one + 2 Orthophosphate (R00425, EC 3.5.4.25). Catalysed by 3,4-dihydroxy 2-butanone 4-phosphate synthase / GTP cyclohydrolase II: RibA (CXIVA_14060).
Step 2: 2,5-Diamino-6-(5-phospho-D-ribosylamino)pyrimidin-4(3H)-one <=> 5-Amino-6-(5'-phosphoribosylamino)uracil. 2,5-Diamino-6-(5-phospho-D-ribosylamino)pyrimidin-4(3H)-one + H2O <=> 5-Amino-6-(5'-phosphoribosylamino)uracil + Ammonia (R03459, EC 3.5.4.26). Catalysed by diaminohydroxyphosphoribosylaminopyrimidine deaminase / 5-amino-6-(5-phosphoribosylamino)uracil reductase: RibD (CXIVA_14040).
Step 3: 5-Amino-6-(5'-phosphoribosylamino)uracil <=> 5-Amino-6-(5'-phospho-D-ribitylamino)uracil. 5-Amino-6-(5'-phospho-D-ribitylamino)uracil + NADP+ <=> 5-Amino-6-(5'-phosphoribosylamino)uracil + NADPH + H+ (R03458, EC 1.1.1.193). Catalysed by diaminohydroxyphosphoribosylaminopyrimidine deaminase / 5-amino-6-(5-phosphoribosylamino)uracil reductase: RibD.
Step 4: 5-Amino-6-(5'-phospho-D-ribitylamino)uracil <=> 5-Amino-6-(1-D-ribitylamino)uracil. Reaction R07280.
Step 5: New starting compound: D-Ribulose 5-phosphate <=> L-3,4-Dihydroxybutan-2-one 4-phosphate. D-Ribulose 5-phosphate <=> L-3,4-Dihydroxybutan-2-one 4-phosphate + Formate (R07281, EC 4.1.99.12). Catalysed by 3,4-dihydroxy 2-butanone 4-phosphate synthase / GTP cyclohydrolase II: RibA.
Step 6: 5-Amino-6-(1-D-ribitylamino)uracil + L-3,4-Dihydroxybutan-2-one 4-phosphate <=> 6,7-Dimethyl-8-(D-ribityl)lumazine. 5-Amino-6-(1-D-ribitylamino)uracil + L-3,4-Dihydroxybutan-2-one 4-phosphate <=> 6,7-Dimethyl-8-(D-ribityl)lumazine + 2 H2O + Orthophosphate (R04457, EC 2.5.1.78). Catalysed by 6,7-dimethyl-8-ribityllumazine synthase: CXIVA_14070.
Step 7: 6,7-Dimethyl-8-(D-ribityl)lumazine <=> Riboflavin. 2 6,7-Dimethyl-8-(D-ribityl)lumazine <=> Riboflavin + 5-Amino-6-(1-D-ribitylamino)uracil (R00066, EC 2.5.1.9). Catalysed by riboflavin synthase: CXIVA_14050.
Step 8: Riboflavin <=> FMN. ATP + Riboflavin <=> ADP + FMN (R00549, EC 2.7.1.26). Catalysed by riboflavin kinase / FMN adenylyltransferase: RibF (CXIVA_23330).
Step 9: FMN <=> FAD. ATP + FMN <=> Diphosphate + FAD (R00161, EC 2.7.7.2). Catalysed by riboflavin kinase / FMN adenylyltransferase: RibF.

## Reaction sequence 12 (genes listed for only part of it)
Step 1: D-Glyceraldehyde 3-phosphate + Pyruvate <=> 1-Deoxy-D-xylulose 5-phosphate. Pyruvate + D-Glyceraldehyde 3-phosphate <=> 1-Deoxy-D-xylulose 5-phosphate + CO2 (R05636, EC 2.2.1.7). Catalysed by 1-deoxy-D-xylulose-5-phosphate synthase: CXIVA_24230.
Step 2: 1-Deoxy-D-xylulose 5-phosphate <=> 2-C-Methyl-D-erythritol 4-phosphate. 2-C-Methyl-D-erythritol 4-phosphate + NADP+ <=> 1-Deoxy-D-xylulose 5-phosphate + NADPH + H+ (R05688, EC 1.1.1.267). Catalysed by 1-deoxy-D-xylulose-5-phosphate reductoisomerase: CXIVA_23490.
Step 3: 2-C-Methyl-D-erythritol 4-phosphate <=> 4-(Cytidine 5'-diphospho)-2-C-methyl-D-erythritol. Reaction R05633.
Step 4: 4-(Cytidine 5'-diphospho)-2-C-methyl-D-erythritol <=> 2-Phospho-4-(cytidine 5'-diphospho)-2-C-methyl-D-erythritol. 4-(Cytidine 5'-diphospho)-2-C-methyl-D-erythritol + ATP <=> 2-Phospho-4-(cytidine 5'-diphospho)-2-C-methyl-D-erythritol + ADP (R05634, EC 2.7.1.148). Catalysed by 4-diphosphocytidyl-2-C-methyl-D-erythritol kinase: IspE (CXIVA_16600).
Step 5: 2-Phospho-4-(cytidine 5'-diphospho)-2-C-methyl-D-erythritol <=> 2-C-Methyl-D-erythritol 2,4-cyclodiphosphate. 2-Phospho-4-(cytidine 5'-diphospho)-2-C-methyl-D-erythritol <=> 2-C-Methyl-D-erythritol 2,4-cyclodiphosphate + CMP (R05637, EC 4.6.1.12). Catalysed by 2-C-methyl-D-erythritol 2,4-cyclodiphosphate synthase: IspF (CXIVA_19810).
Step 6: 2-C-Methyl-D-erythritol 2,4-cyclodiphosphate <=> 1-Hydroxy-2-methyl-2-butenyl 4-diphosphate. 2-C-Methyl-D-erythritol 2,4-cyclodiphosphate + 2 Reduced ferredoxin <=> 1-Hydroxy-2-methyl-2-butenyl 4-diphosphate + H2O + 2 Oxidized ferredoxin (R08689, EC 1.17.7.1). Catalysed by (E)-4-hydroxy-3-methylbut-2-enyl-diphosphate synthase: CXIVA_23470. Alternatively: 1-Hydroxy-2-methyl-2-butenyl 4-diphosphate + H2O + Oxidized flavodoxin <=> 2-C-Methyl-D-erythritol 2,4-cyclodiphosphate + Reduced flavodoxin (R10859, EC 1.17.7.3). Catalysed by (E)-4-hydroxy-3-methylbut-2-enyl-diphosphate synthase: CXIVA_23470.
Step 7: 1-Hydroxy-2-methyl-2-butenyl 4-diphosphate <=> Isopentenyl diphosphate. Reaction R05884.
Step 8: Isopentenyl diphosphate <=> Dimethylallyl diphosphate (R01123, EC 5.3.3.2). Catalysed by isopentenyl-diphosphate Delta-isomerase: Idi (CXIVA_19410).

## Reaction sequence 13 (genes listed for only part of it)
Step 1: Phosphoenolpyruvate + D-Erythrose 4-phosphate <=> 2-Dehydro-3-deoxy-D-arabino-heptonate 7-phosphate. Phosphoenolpyruvate + D-Erythrose 4-phosphate + H2O <=> 2-Dehydro-3-deoxy-D-arabino-heptonate 7-phosphate + Orthophosphate (R01826, EC 2.5.1.54). Catalysed by 3-deoxy-7-phosphoheptulonate synthase: CXIVA_24370; 3-deoxy-7-phosphoheptulonate synthase: CXIVA_12380, CXIVA_23790.
Step 2: 2-Dehydro-3-deoxy-D-arabino-heptonate 7-phosphate <=> 3-Dehydroquinate. 2-Dehydro-3-deoxy-D-arabino-heptonate 7-phosphate <=> 3-Dehydroquinate + Orthophosphate (R03083, EC 4.2.3.4). Catalysed by 3-dehydroquinate synthase: AroB (CXIVA_17540).
Step 3: 3-Dehydroquinate <=> 3-Dehydroshikimate. 3-Dehydroquinate <=> 3-Dehydroshikimate + H2O (R03084, EC 4.2.1.10). Catalysed by 3-dehydroquinate dehydratase I: CXIVA_24350.
Step 4: 3-Dehydroshikimate <=> Shikimate. Reaction R02413.
Step 5: Shikimate <=> Shikimate 3-phosphate. ATP + Shikimate <=> ADP + Shikimate 3-phosphate (R02412, EC 2.7.1.71). Catalysed by shikimate kinase: CXIVA_11710, CXIVA_24340.
Step 6: Shikimate 3-phosphate <=> 5-O-(1-Carboxyvinyl)-3-phosphoshikimate. Phosphoenolpyruvate + Shikimate 3-phosphate <=> Orthophosphate + 5-O-(1-Carboxyvinyl)-3-phosphoshikimate (R03460, EC 2.5.1.19). Catalysed by 3-phosphoshikimate 1-carboxyvinyltransferase: CXIVA_08860.
Step 7: 5-O-(1-Carboxyvinyl)-3-phosphoshikimate <=> Chorismate. 5-O-(1-Carboxyvinyl)-3-phosphoshikimate <=> Chorismate + Orthophosphate (R01714, EC 4.2.3.5). Catalysed by chorismate synthase: CXIVA_21820.

## Reaction sequence 14 (genes listed for only part of it)
Step 1: L-Glutamate <=> L-Glutamyl-tRNA(Glu). tRNA(Glu) + L-Glutamate + ATP <=> L-Glutamyl-tRNA(Glu) + Diphosphate + AMP (R05578, EC 6.1.1.17). Catalysed by glutamyl-tRNA synthetase: CXIVA_13400.
Step 2: L-Glutamyl-tRNA(Glu) <=> (S)-4-Amino-5-oxopentanoate. L-Glutamyl-tRNA(Glu) + NADPH + H+ <=> (S)-4-Amino-5-oxopentanoate + tRNA(Glu) + NADP+ (R04109, EC 1.2.1.70). Catalysed by glutamyl-tRNA reductase: HemA (CXIVA_15040).
Step 3: (S)-4-Amino-5-oxopentanoate <=> 5-Aminolevulinate. 5-Aminolevulinate <=> (S)-4-Amino-5-oxopentanoate (R02272, EC 5.4.3.8). Catalysed by glutamate-1-semialdehyde 2,1-aminomutase: HemL (CXIVA_15080).
Step 4: 5-Aminolevulinate <=> Porphobilinogen. 2 5-Aminolevulinate <=> Porphobilinogen + 2 H2O (R00036, EC 4.2.1.24). Catalysed by porphobilinogen synthase: HemB (CXIVA_15070).
Step 5: Porphobilinogen <=> Hydroxymethylbilane. Reaction R00084.
Step 6: Hydroxymethylbilane <=> Uroporphyrinogen III. Hydroxymethylbilane <=> Uroporphyrinogen III + H2O (R03165, EC 4.2.1.75). Catalysed by uroporphyrinogen III methyltransferase / synthase: CysG (CXIVA_15060).
Step 7: Uroporphyrinogen III <=> Coproporphyrinogen III. Uroporphyrinogen III <=> Coproporphyrinogen III + 4 CO2 (R03197, EC 4.1.1.37). Catalysed by uroporphyrinogen decarboxylase: CXIVA_04640, CXIVA_07390.
Step 8: Coproporphyrinogen III <=> Protoporphyrinogen IX. Reaction R03220 or R06895.
Step 9: Protoporphyrinogen IX => Protoporphyrin. Reaction R03222 or R09489 or R12605.
Step 10: Protoporphyrin <=> Heme. Reaction R00310.

## Reaction sequence 15 (genes listed for only part of it)
Step 1: L-Glutamyl-tRNA(Glu) <=> (S)-4-Amino-5-oxopentanoate. Reaction R04109 (HemA), as in step 2 of reaction sequence 14.
Step 2: (S)-4-Amino-5-oxopentanoate <=> 5-Aminolevulinate. Reaction R02272 (HemL), as in step 3 of reaction sequence 14.
Step 3: 5-Aminolevulinate <=> Porphobilinogen. Reaction R00036 (HemB), as in step 4 of reaction sequence 14.
Step 4: Porphobilinogen <=> Hydroxymethylbilane. Reaction R00084.
Step 5: Hydroxymethylbilane <=> Uroporphyrinogen III. Reaction R03165 (CysG), as in step 6 of reaction sequence 14.
Step 6: Uroporphyrinogen III <=> Precorrin 2. 2 S-Adenosyl-L-methionine + Uroporphyrinogen III <=> 2 S-Adenosyl-L-homocysteine + Precorrin 2 (R03194, EC 2.1.1.107). Catalysed by uroporphyrinogen III methyltransferase / synthase: CysG.
Step 7: Precorrin 2 <=> Sirohydrochlorin. Precorrin 2 + NAD+ <=> Sirohydrochlorin + NADH + H+ (R03947, EC 1.3.1.76). Catalysed by precorrin-2 dehydrogenase: CysG (CXIVA_15050).
Step 8: Sirohydrochlorin <=> Siroheme. Reaction R02864.

## Reaction sequence 16 (genes listed for only part of it)
Step 1: Ammonia <=> L-Glutamine. ATP + L-Glutamate + Ammonia <=> ADP + Orthophosphate + L-Glutamine (R00253, EC 6.3.1.2). Catalysed by glutamine synthetase: CXIVA_03770, CXIVA_03800, CXIVA_13240.
Step 2: L-Glutamine <=> Carbamoyl phosphate. 2 ATP + L-Glutamine + HCO3- + H2O <=> 2 ADP + Orthophosphate + L-Glutamate + Carbamoyl phosphate (R00575, EC 6.3.5.5). Catalysed by carbamoyl-phosphate synthase large subunit: CarB (CXIVA_16780); carbamoyl-phosphate synthase small subunit: CXIVA_16770.
Step 3: Carbamoyl phosphate <=> L-Citrulline. Carbamoyl phosphate + L-Ornithine <=> Orthophosphate + L-Citrulline (R01398, EC 2.1.3.3). Catalysed by ornithine carbamoyltransferase: CXIVA_07560.
Step 4: L-Citrulline <=> N-(L-Arginino)succinate. ATP + L-Citrulline + L-Aspartate <=> AMP + Diphosphate + N-(L-Arginino)succinate (R01954, EC 6.3.4.5). Catalysed by argininosuccinate synthase: CXIVA_21490.
Step 5: N-(L-Arginino)succinate <=> L-Arginine. N-(L-Arginino)succinate <=> Fumarate + L-Arginine (R01086, EC 4.3.2.1). Catalysed by argininosuccinate lyase: ArgH (CXIVA_24140).
Step 6: L-Arginine <=> CO2 + Ammonia. Reaction R13308.

## Reaction sequence 17
Step 1: Chorismate <=> Prephenate (R01715, EC 5.4.99.5). Catalysed by chorismate mutase: CXIVA_02070; chorismate mutase / prephenate dehydratase: CXIVA_20390, PheA (CXIVA_23450).
Step 2: Prephenate <=> Phenylpyruvate. Prephenate <=> Phenylpyruvate + H2O + CO2 (R01373, EC 4.2.1.51). Catalysed by chorismate mutase / prephenate dehydratase: CXIVA_20390, PheA.
Step 3: Phenylpyruvate <=> L-Phenylalanine. L-Phenylalanine + 2-Oxoglutarate <=> Phenylpyruvate + L-Glutamate (R00694, EC 2.6.1.1, 2.6.1.9). Catalysed by aspartate aminotransferase: AvtA (CXIVA_19770); histidinol-phosphate aminotransferase: CXIVA_16580; aspartate aminotransferase: CXIVA_08910.

## Reaction sequence 18 (genes listed for only part of it)
Step 1: D-Glucose 1-phosphate <=> ADP-glucose. ATP + D-Glucose 1-phosphate <=> Diphosphate + ADP-glucose (R00948, EC 2.7.7.27). Catalysed by glucose-1-phosphate adenylyltransferase: CXIVA_11660, GlgC (CXIVA_11670).
Step 2: ADP-glucose <=> Amylose. ADP-glucose + Amylose <=> ADP + Amylose (R02421, EC 2.4.1.21). Catalysed by starch synthase: CXIVA_23560, GlgA (CXIVA_24180).
Step 3: Amylose <=> Starch (R02110, EC 2.4.1.18). Catalysed by 1,4-alpha-glucan branching enzyme: CXIVA_08480.
Step 4: Starch <=> Maltodextrin. Reaction R11261.
Step 5: Maltodextrin <=> 1-alpha-D-[(1->4)-alpha-D-Glucosyl](n-1)-alpha-D-glucopyranoside. Reaction R01824.
Step 6: 1-alpha-D-[(1->4)-alpha-D-Glucosyl](n-1)-alpha-D-glucopyranoside <=> alpha,alpha-Trehalose. Reaction R11256.

## Further reactions
3-Oxo-OPC8-CoA <=> OPC6-CoA. OPC6-CoA + Acetyl-CoA <=> CoA + 3-Oxo-OPC8-CoA (R07891, EC 2.3.1.16). Catalysed by acetyl-CoA acyltransferase: PaaJ (CXIVA_06960), PaaJ (CXIVA_10650).
3-Oxo-OPC6-CoA <=> OPC4-CoA. OPC4-CoA + Acetyl-CoA <=> CoA + 3-Oxo-OPC6-CoA (R07895, EC 2.3.1.16). Catalysed by acetyl-CoA acyltransferase: PaaJ.
3-Oxo-OPC4-CoA <=> (+)-7-Isojasmonic acid CoA. (+)-7-Isojasmonic acid CoA + Acetyl-CoA <=> CoA + 3-Oxo-OPC4-CoA (R07899, EC 2.3.1.16). Catalysed by acetyl-CoA acyltransferase: PaaJ.
Acetyl-CoA <=> Acetoacetyl-CoA. 2 Acetyl-CoA <=> CoA + Acetoacetyl-CoA (R00238, EC 2.3.1.16, 2.3.1.9). Catalysed by acetyl-CoA C-acetyltransferase: PaaJ (CXIVA_00940), CXIVA_10600, CXIVA_14350, PaaJ (CXIVA_14550), CXIVA_16790; acetyl-CoA acyltransferase: PaaJ.
trans-Anhydromevalonate 5-phosphate <=> Isopentenyl phosphate. trans-Anhydromevalonate 5-phosphate <=> Isopentenyl phosphate + CO2 (R12895, EC 4.1.1.126). Catalysed by flavin prenyltransferase: CXIVA_05890.
2-Phosphoglycolate <=> Glycolate. 2-Phosphoglycolate + H2O <=> Glycolate + Orthophosphate (R01334, EC 3.1.3.18). Catalysed by phosphoglycolate phosphatase: Gph (CXIVA_00380), CXIVA_05090, CXIVA_20310.
Glycolate + Oxygen <=> Glyoxylate + Hydrogen peroxide (R00475, EC 1.1.3.15). Catalysed by glycolate dehydrogenase FAD-linked subunit: GlcD (CXIVA_16130), GlcD (CXIVA_16150), CXIVA_25860.

Name of this pathway: Biosynthesis of secondary metabolites - Clostridium sp. SY8519
KEGG pathway cls01110
Class: Pathway map
